Taurine and hypotaurine metabolism in Granulibacter bethesdensis
Subsystem of 364410.3 (emmamglass/ProbioticsAndWomensHealth), a genome-scale metabolic model of Granulibacter bethesdensis. It holds 3 reactions and 4 genes.
The model file names no subsystems; reactions are grouped by the subsystem or pathway that their identifiers have in BiGG, VMH, KEGG or MetaCyc, so a group may be only a fragment of its pathway.
Gene identifiers with a prefix, such as apra:G3A50_18985, appear to be sequence matches in KEGG and can belong to other species.

reaction | equation | compartment | EC | gene rule | PMID
3-Sulfino-L-alanine carboxy-lyase | H+ + 3-Sulfinoalanine => Hypotaurine + CO2 | cytosol | 4.1.1.15, 4.1.1.29 | apra:G3A50_18985 | -
3-Sulfo-L-Alanine Carboxy-Lyase (Taurine-Forming) | H+ + L-Cysteate => CO2 + Taurine | cytosol | 4.1.1.-, 4.1.1.15, 4.1.1.29 | apra:G3A50_18985 | -
(5-L-Glutamyl)-Peptide:Taurine 5-Glutamyltransferase | Taurine + (5-L-Glutamyl)-peptide <=> 5-Glutamyl-taurine + Peptide | cytosol | 2.3.2.2 | gbs:GbCGDNIH4_0974 or gbc:GbCGDNIH3_1117 or gbh:GbCGDNIH2_0379 | -